output_orthofinder_from_HS (PaulineGHG/aucomana): Bifidobacterium shunt
Organism: an organism or community that the file does not name
12 reactions and 19 genes.

- D-sedoheptulose 7-phosphate + D-glyceraldehyde 3-phosphate <=> D-ribose 5-phosphate + D-xylulose 5-phosphate in the cytosol. transketolase, encoded by (LF82_586 and LF82_2271) or (LF82_2270).
- D-ribose 5-phosphate <=> D-ribulose 5-phosphate in the cytosol. ribose 5-phosphate isomerase A, encoded by LF82_1922.
- D-ribulose 5-phosphate <=> D-xylulose 5-phosphate in the cytosol. ribulose-phosphate 3-epimerase, encoded by LF82_1920.
- 2-phospho-D-glycerate <=> H2O + phosphoenolpyruvate in the cytosol. phosphopyruvate hydratase, encoded by LF82_0562.
- H+ + phosphoenolpyruvate + ADP => pyruvate + ATP in the cytosol. pyruvate kinase I, encoded by (LF82_1789) or (LF82_1790).
- 2-phospho-D-glycerate <=> 3-phospho-D-glycerate in the cytosol. 2,3-bisphosphoglycerate-dependent phosphoglycerate mutase, encoded by (LF82_0917) or (LF82_0916).
- 3-phospho-D-glycerate + ATP <=> 3-phospho-D-glyceroyl phosphate + ADP in the cytosol. phosphoglycerate kinase, encoded by LF82_1630.
- D-glyceraldehyde 3-phosphate + phosphate + NAD+ <=> 3-phospho-D-glyceroyl phosphate + NADH + H+ in the cytosol. glyceraldehyde-3-phosphate dehydrogenase (phosphorylating), encoded by (LF82_0802) or (LF82_0801).
- ATP + acetate <=> ADP + acetyl phosphate in the cytosol. propionate kinase, encoded by (LF82_2233) or (LF82_0017).
- D-glucopyranose + ATP => D-glucopyranose 6-phosphate + ADP + H+ in the cytosol. glucokinase, encoded by LF82_0842.
- D-glucopyranose 6-phosphate <=> β-D-fructofuranose 6-phosphate in the cytosol. glucose-6-phosphate isomerase, encoded by LF82_1629.
- D-sedoheptulose 7-phosphate + D-glyceraldehyde 3-phosphate <=> β-D-fructofuranose 6-phosphate + D-erythrose 4-phosphate in the cytosol. transaldolase, encoded by (LF82_2215) or (LF82_2216).